P2_G8 (Mvgnu/glyclact): Amino Acid Metabolism
Organism: an organism or community that the file does not name
29 reactions and 5 genes.
The model file names no subsystems; reactions are grouped by the subsystem or pathway that their identifiers have in BiGG, VMH, KEGG or MetaCyc, so a group may be only a fragment of its pathway.

1. Acetolactate synthase, EC 2.2.1.6
   (S)-2-Acetolactate + Thiamine diphosphate <=> Hydroxy ethyl Thiamin diphosphate + Pyruvate  (cytosol)

2. O3-Acetyl-L-serine acetate-lyase (adding hydrogen sulfide)
   O-Acetyl-L-serine + Reduced thioredoxin + Thiosulfate => Acetate + L-Cysteine + Sulfite + Oxidized thioredoxin + H+  (cytosol)
   Genes: MBJDDIIC_01935

3. Gly-Cys aminopeptidase
   Gly-Cys + H2O <=> L-Cysteine + Glycine + H+  (cytosol)
   Genes: MBJDDIIC_02017

4. Aminopeptidase
   Gly asn L + H2O <=> L-Asparagine + Glycine  (cytosol)
   Genes: MBJDDIIC_02017

5. Aminopeptidase
   Gly asp L + H2O <=> L-Aspartate + Glycine  (cytosol)
   Genes: MBJDDIIC_02017

6. Aminopeptidase
   Ala L asp L + H2O <=> L-Alanine + L-Aspartate  (cytosol)
   Genes: MBJDDIIC_02017

7. L-alanine dehydrogenase, EC 1.4.1.1
   L-Alanine + H2O + Nicotinamide adenine dinucleotide => H+ + Nicotinamide adenine dinucleotide - reduced + Ammonium + Pyruvate  (cytosol)
   Genes: MBJDDIIC_01286

8. Aminopeptidase
   Ala-Gln + H2O <=> L-Alanine + L-Glutamine  (cytosol)
   Genes: MBJDDIIC_02017

9. Aminopeptidase
   H2O + H+ + Met L ala L C8H16N2O3S <=> L-Alanine + L-Methionine  (cytosol)
   Genes: MBJDDIIC_02017

10. Aminopeptidase
   Ala-L-Thr-L + H2O <=> L-Alanine + L-Threonine  (cytosol)
   Genes: MBJDDIIC_02017

11. Aminopeptidase
   L-alanylglycine + H2O <=> L-Alanine + Glycine  (cytosol)
   Genes: MBJDDIIC_02017

12. Aminopeptidase
   Ala L glu L + H2O <=> L-Alanine + L-Glutamate  (cytosol)
   Genes: MBJDDIIC_02017

13. Aminopeptidase
   Ala-Leu + H2O <=> L-Alanine + L-Leucine  (cytosol)
   Genes: MBJDDIIC_02017

14. Aminopeptidase
   Ala-His + H2O <=> L-Alanine + L-Histidine  (cytosol)
   Genes: MBJDDIIC_02017

15. Gly-Leu aminopeptidase
   Gly-Leu + H2O <=> Glycine + L-Leucine + H+  (cytosol)
   Genes: MBJDDIIC_02017

16. Aminopeptidase
   Gly-Gln + H2O <=> L-Glutamine + Glycine  (cytosol)
   Genes: MBJDDIIC_02017

17. Aminopeptidase
   Gly glu L + H2O <=> L-Glutamate + Glycine  (cytosol)
   Genes: MBJDDIIC_02017

18. Ornithine transacetylase, EC 2.3.1.35
   N2-Acetyl-L-ornithine + L-Glutamate <=> N-Acetyl-L-glutamate + Ornithine  (cytosol)

19. Aminopeptidase
   Gly-Met + H2O <=> Glycine + L-Methionine  (cytosol)
   Genes: MBJDDIIC_02017

20. Gly-Phe aminopeptidase
   Gly-Phe + H2O <=> Glycine + L-Phenylalanine + H+  (cytosol)
   Genes: MBJDDIIC_02017

21. Gly-Try aminopeptidase
   Gly-Tyr + H2O <=> Glycine + L-Tyrosine + H+  (cytosol)
   Genes: MBJDDIIC_02017

22. Phospho-threonine phosphatase
   H2O + L-Threonine O-3-phosphate <=> Phosphate + L-Threonine  (cytosol)

23. Argininosuccinate synthase, reversible
   L-Aspartate + ATP + L-Citrulline => AMP + N(omega)-(L-Arginino)succinate + Diphosphate + H+  (cytosol)
   Genes: MBJDDIIC_01140

24. Aminopeptidase
   Gly pro L C7H12N2O3 + H2O => Glycine + H+ + L-Proline  (cytosol)
   Genes: MBJDDIIC_02017

25. Aminopeptidase
   H2O + Lysine-glutamine-glycine tripeptide => L-Glutamate + Glycine + L-Lysine  (cytosol)
   Genes: MBJDDIIC_02017

26. Aminopeptidase
   Glycine-glycine-glutamine tripeptide + H2O => L-Glutamine + 2 Glycine  (cytosol)
   Genes: MBJDDIIC_02017

27. Aminopeptidase
   H2O + Serine-glutamine-glycine tripeptide => L-Glutamate + Glycine + L-Serine  (cytosol)
   Genes: MBJDDIIC_02017

28. Phosphoribosyl-ATP pyrophosphatase
   H2O + 1-(5-Phosphoribosyl)-ATP => Diphosphate + 1-(5-Phosphoribosyl)-AMP + H+  (cytosol)
   Genes: MBJDDIIC_01566

29. 3-phosphoshikimate 1-carboxyvinyltransferase
   Phosphoenolpyruvate + Shikimate 5-phosphate <=> 5-O-(1-Carboxyvinyl)-3-phosphoshikimate + Phosphate  (cytosol)

Genes: MBJDDIIC_01935, MBJDDIIC_01286, MBJDDIIC_02017, MBJDDIIC_01140, MBJDDIIC_01566